Triacylglycerol Degradation TG(20:1(11Z)/20:1(13Z)/18:1(9Z)) (SMP0013727, PW014591)

Organism: Arabidopsis thaliana
Category: Metabolic

Description:
In higher plants, the primary seed storage reserve is triacylglycerol rather than carbohydrates. Thus, triacylglycerol degradation is an important pathway from which plants obtain energy for growth. First, triacylglycerol lipase, an enzyme localized to the oil body (storage vacuole) membrane, catalyzes the conversion of a triglyceride into a 1,2-diglyceride. Second, the predicted enzyme diglyceride lipase (coloured orange in the image) is theorized to catalyze the conversion of a 1,2-diglyceride iinto a 2-acylglycerol. Third, a 2-acylglycerol is spontaneously converted into a 1-monoglyceride. Fourth, acylhydrolase catalyzes the conversion of a 1-monoglyceride into glycerol. Fifth, glycerol kinase catalyzes the conversion of glycerol into glycerol 3-phosphate. Sixth, glycerol-3-phosphate dehydrogenase (coloured dark green in the image), localized to the mitochondrial inner membrane, catalyzes the conversion of glycerol 3-phosphate into glycerone phosphate.

Steps:
1. TG(20:1(11Z)/20:1(13Z)/18:1(9Z)) + Water => Oleic acid + Hydrogen Ion + DG(20:1(11Z)/20:1(13Z)/0:0); catalysed by triacylglycerol lipase (SDP1); EC 3.1.1.3
2. Water + DG(20:1(11Z)/20:1(13Z)/0:0) => Hydrogen Ion + MG(0:0/20:1(13Z)/0:0) + 11Z-Eicosenoic acid; catalysed by diglyceride lipase (?); EC 3.1.1.34/3.1.1.79
3. MG(0:0/20:1(13Z)/0:0) => MG(20:1(13Z)/0:0/0:0); spontaneous
4. Water + MG(20:1(13Z)/0:0/0:0) => Glycerol + Paullinic acid + Hydrogen Ion; catalysed by acylhydrolase (DSEL); EC 3.1.1.23
5. Glycerol + Adenosine triphosphate <=> Adenosine diphosphate + Hydrogen Ion + Glycerol 3-phosphate; catalysed by glycerol kinase (NHO1); EC 2.7.1.30
6. Transport: Glycerol 3-phosphate [Cytosol] => Glycerol 3-phosphate [Mitochondrial Inner Membrane]; transporter: glycerol 3-phosphate transporter (?)
7. Glycerol 3-phosphate + an electron-transfer quinone => Glycerone phosphate + electron-transfer quinol; catalysed by glycerol-3-phosphate dehydrogenase (SDP6); EC 1.1.5.3

Linked pathways:
diacylglycerol and triacylglycerol biosynthesis via TG(20:1(11Z)/20:1(13Z)/18:1(9Z))

Proteins:
glycerol kinase (NHO1, Q9M8L4); acylhydrolase (DSEL, O49523); glycerol 3-phosphate transporter (?, Z0Z000); glycerol-3-phosphate dehydrogenase (SDP6, Q9SS48); diglyceride lipase (?, Z0Z000); triacylglycerol lipase (SDP1, Q9LZA6)

Metabolites:
11Z-Eicosenoic acid; Adenosine diphosphate; Adenosine triphosphate; DG(20:1(11Z)/20:1(13Z)/0:0); Glycerol; Glycerol 3-phosphate; Glycerone phosphate; Hydrogen Ion; MG(0:0/20:1(13Z)/0:0); MG(20:1(13Z)/0:0/0:0); Oleic acid; Paullinic acid; TG(20:1(11Z)/20:1(13Z)/18:1(9Z)); Water; an electron-transfer quinone; electron-transfer quinol

References:
PMID 22303259, PMID 21477884, PMID 14756771, PMID 12586344